# Cardiolipin Biosynthesis CL(13:0/a-13:0/i-14:0/24:0) (PW198002)

Organism: Homo sapiens
Category: Metabolic

## Description
Cardiolipin (CL) is an important component of the inner mitochondrial membrane where it constitutes about 20% of the total lipid composition. It is essential for the optimal function of numerous enzymes that are involved in mitochondrial energy metabolism (Wikipedia). Cardiolipin biosynthesis occurs mainly in the mitochondria, but there also exists an alternative synthesis route for CDP-diacylglycerol that takes place in the endoplasmic reticulum. This second route may supplement this pathway. All membrane-localized enzymes are coloured dark green in the image. First, dihydroxyacetone phosphate (or glycerone phosphate) from glycolysis is used by the cytosolic enzyme glycerol-3-phosphate dehydrogenase [NAD(+)] to synthesize sn-glycerol 3-phosphate. Second, the mitochondrial outer membrane enzyme glycerol-3-phosphate acyltransferase esterifies an acyl-group to the sn-1 position of sn-glycerol 3-phosphate to form 1-acyl-sn-glycerol 3-phosphate (lysophosphatidic acid or LPA). Third, the enzyme 1-acyl-sn-glycerol-3-phosphate acyltransferase converts LPA into phosphatidic acid (PA or 1,2-diacyl-sn-glycerol 3-phosphate) by esterifying an acyl-group to the sn-2 position of the glycerol backbone. PA is then transferred to the inner mitochondrial membrane to continue cardiolipin synthesis. Fourth, magnesium-dependent phosphatidate cytidylyltransferase catalyzes the conversion of PA into CDP-diacylglycerol. Fifth, CDP-diacylglycerol--glycerol-3-phosphate 3-phosphatidyltransferase synthesizes phosphatidylglycerophosphate (PGP). Sixth, phosphatidylglycerophosphatase and protein-tyrosine phosphatase dephosphorylates PGP to form phosphatidylglycerol (PG). Last, cardiolipin synthase catalyzes the synthesis of cardiolipin by transferring a phosphatidyl group from a second CDP-diacylglycerol to PG. It requires a divalent metal cation cofactor.

## Reactions among these elements
1. Dihydroxyacetone phosphate + NADH => Glycerol 3-phosphate + NAD; enzyme: Glycerol-3-phosphate dehydrogenase [NAD(+)], cytoplasmic (GPD1)

## Proteins
Glycerol-3-phosphate dehydrogenase [NAD(+)], cytoplasmic (GPD1, P21695); 1-Acyl-sn-glycerol-3-phosphate acyltransferase epsilon (AGPAT5, Q9NUQ2); Phosphatidate cytidylyltransferase 2 (CDS2, O95674); CDP-diacylglycerol--glycerol-3-phosphate 3-phosphatidyltransferase, mitochondrial (PGS1, Q32NB8); Phosphatidylglycerophosphatase and protein-tyrosine phosphatase 1 (PTPMT1, Q8WUK0); Cardiolipin synthase (CRLS1, Q9UJA2); Glycerol-3-phosphate acyltransferase

## Genes in the diagram
GPAM

## Metabolites
Anteisotridecanoyl-CoA; Coenzyme A; Cytidine monophosphate; Cytidine triphosphate; Dihydroxyacetone phosphate; Glycerol 3-phosphate; Hydrogen Ion; NAD; NADH; PG(16:0/16:0); Phosphate; Pyrophosphate; Tridecanoyl-CoA; Water

## References
PMID 16678169, PMID 21173190, PMID 22409430, PMID 18238778, PMID 16460752